Methionine and cysteine metabolism in Anaerococcus tetradius MJR8151
Subsystem of AGORA2 Anaerococcus tetradius MJR8151, a genome-scale metabolic model of Anaerococcus tetradius MJR8151, version 2.01. It holds 8 reactions and 8 genes.

1. S-adenosylhomocysteine nucleosidase reversible (AHCYSNS_r), EC 3.2.2.9
   S-Adenosyl-L-homocysteine + H2O <=> Adenine + S-Ribosyl-L-homocysteine  (cytosol)
   Genes: HMPREF3200_RS03470 and HMPREF3200_RS03470

2. S-ribosylhomocysteine cleavage enzyme (RHCCE), EC 4.4.1.21
   S-Ribosyl-L-homocysteine => 4,5-dihydroxy-2,3-pentanedione + L-homocysteine  (cytosol)

3. L-methionine-S-oxide reductase, reversible (METSOXR1r), EC 1.8.4.13, 1.8.4.14
   L-Methionine Sulfoxide + Reduced thioredoxin <=> H2O + L-methionine + Oxidized thioredoxin  (cytosol)
   Genes: HMPREF3200_RS08400

4. Methionine Adenosyltransferase (METAT), EC 2.5.1.6
   ATP + H2O + L-methionine => S-Adenosyl-L-methionine + phosphate + Diphosphate  (cytosol)
   Genes: HMPREF3200_RS02280

5. cysteine synthase (Thiosulfate) (CYSS3r), EC 2.5.1.47
   O-Acetyl-L-serine + Reduced thioredoxin + thiosulfate(2-) <=> Acetate + L-cysteine + H+ + Sulfite + Oxidized thioredoxin  (cytosol)
   Genes: HMPREF3200_RS06265

6. Serine acetyltransferase (EC 2.3.1.30) (SERATi)
   Acetyl-CoA + L-serine => O-Acetyl-L-serine + CoA  (cytosol)
   Genes: HMPREF3200_RS06270 or HMPREF3200_RS04635

7. cysteine synthase (CYSS), EC 2.5.1.47
   O-Acetyl-L-serine + Hydrogen sulfide => Acetate + L-cysteine + H+  (cytosol)
   Genes: HMPREF3200_RS06265

8. L-Serine Ammonia-Lyase Ec:4.3.1.17 (r0060)
   L-serine => Ammonium + Pyruvate  (cytosol)
   Genes: HMPREF3200_RS03695 and HMPREF3200_RS03700

Genes: HMPREF3200_RS03470, HMPREF3200_RS06265, HMPREF3200_RS02280, HMPREF3200_RS08400, HMPREF3200_RS06270, HMPREF3200_RS04635, HMPREF3200_RS03695, HMPREF3200_RS03700